One subsystem of blankName (saracardoso/Metabolic_Models), a genome-scale metabolic model of Homo sapiens: 242 reactions (part 2 of 2).

124. Metabolism (Formation/Degradation) of LysGlnPhe
   2 H2O + Lysyl-Glutaminyl-Phenylalanine → glutamine + lysine + phenylalanine  (cytosol) Closed in the default model.

125. Metabolism (Formation/Degradation) of LysGluGlu
   2 H2O + Lysyl-Glutamyl-Glutamate → 2 glutamate + lysine  (cytosol) Closed in the default model.

126. Metabolism (Formation/Degradation) of LysLysLys
   2 H2O + Lysyl-Lysyl-Lysine → 3 lysine  (cytosol) Closed in the default model.

127. Metabolism (Formation/Degradation) of LysPheIle
   2 H2O + Lysyl-Phenylalanyl-Isoleucine → isoleucine + lysine + phenylalanine  (cytosol) Closed in the default model.

128. Metabolism (Formation/Degradation) of LysTrpArg
   2 H2O + Lysyl-Tryptophanyl-Arginine → arginine + lysine + tryptophan  (cytosol) Closed in the default model.

129. Metabolism (Formation/Degradation) of LystyrIle
   2 H2O + Lysyl-Tyrosyl-Isoleucine → isoleucine + lysine + tyrosine  (cytosol) Closed in the default model.

130. Metabolism (Formation/Degradation) of LysValPhe
   2 H2O + Lysyl-Valyl-Phenylalanine → lysine + phenylalanine + valine  (cytosol) Closed in the default model.

131. Metabolism (Formation/Degradation) of LysValTrp
   2 H2O + Lysyl-Valyl-Tryptophan → lysine + tryptophan + valine  (cytosol) Closed in the default model.

132. Metabolism (Formation/Degradation) of MetArgLeu
   2 H2O + Methionyl-Arginyl-Leucine → arginine + leucine + methionine  (cytosol) Closed in the default model.

133. Metabolism (Formation/Degradation) of MetAsntyr
   2 H2O + Methionyl-Asparaginyl-Tyrosine → asparagine + methionine + tyrosine  (cytosol) Closed in the default model.

134. Metabolism (Formation/Degradation) of MetGlntyr
   2 H2O + Methionyl-Glutaminyl-Tyrosine → glutamine + methionine + tyrosine  (cytosol) Closed in the default model.

135. Metabolism (Formation/Degradation) of MetGlyArg
   2 H2O + Methionyl-Glycyl-Arginine → arginine + glycine + methionine  (cytosol) Closed in the default model.

136. Metabolism (Formation/Degradation) of MetHisLys
   2 H2O + Methionyl-Histidyl-Lysine → histidine + lysine + methionine  (cytosol) Closed in the default model.

137. Metabolism (Formation/Degradation) of MetMetIle
   2 H2O + Methionyl-Methionyl-Isoleucine → isoleucine + 2 methionine  (cytosol) Closed in the default model.

138. Metabolism (Formation/Degradation) of MetPheArg
   2 H2O + Methionyl-Phenylalanyl-Arginine → arginine + methionine + phenylalanine  (cytosol) Closed in the default model.

139. Metabolism (Formation/Degradation) of MetTrpPhe
   2 H2O + Methionyl-Tryptophanyl-Phenylalanine → methionine + phenylalanine + tryptophan  (cytosol) Closed in the default model.

140. Metabolism (Formation/Degradation) of PheAsnMet
   2 H2O + Phenylalanyl-Asparaginyl-Methionine → asparagine + methionine + phenylalanine  (cytosol) Closed in the default model.

141. Metabolism (Formation/Degradation) of PheAsp
   H2O + Phenylalanyl-Aspartate → aspartate + phenylalanine  (cytosol) Closed in the default model.

142. Metabolism (Formation/Degradation) of PheGlnPhe
   2 H2O + Phenylalanyl-Glutaminyl-Phenylalanine → glutamine + 2 phenylalanine  (cytosol) Closed in the default model.

143. Metabolism (Formation/Degradation) of PheLeu
   H2O + Phenylalanyl-Leucine → leucine + phenylalanine  (cytosol) Closed in the default model.

144. Metabolism (Formation/Degradation) of PheLeuAsp
   2 H2O + Phenylalanyl-Leucyl-Aspartate → aspartate + leucine + phenylalanine  (cytosol) Closed in the default model.

145. Metabolism (Formation/Degradation) of PheLeuHis
   2 H2O + Phenylalanyl-Leucyl-Histidine → histidine + leucine + phenylalanine  (cytosol) Closed in the default model.

146. Metabolism (Formation/Degradation) of PheLysAla
   2 H2O + Phenylalanyl-Lysyl-Alanine → alanine + lysine + phenylalanine  (cytosol) Closed in the default model.

147. Metabolism (Formation/Degradation) of PheLysPro
   2 H2O + Phenylalanyl-Lysyl-Proline → lysine + phenylalanine + proline  (cytosol) Closed in the default model.

148. Metabolism (Formation/Degradation) of PhePhe
   H2O + Phenylalanyl-Phenylalanine → 2 phenylalanine  (cytosol) Closed in the default model.

149. Metabolism (Formation/Degradation) of PhePheAsn
   2 H2O + Phenylalanyl-Phenylalaninyl-Asparagine → asparagine + 2 phenylalanine  (cytosol) Closed in the default model.

150. Metabolism (Formation/Degradation) of PhePheThr
   2 H2O + Phenylalanyl-Phenylalaninyl-Threonine → 2 phenylalanine + threonine  (cytosol) Closed in the default model.

151. Metabolism (Formation/Degradation) of PheProArg
   2 H2O + Phenylalanyl-Prolyl-Arginine → arginine + phenylalanine + proline  (cytosol) Closed in the default model.

152. Metabolism (Formation/Degradation) of PheSerTrp
   2 H2O + Phenylalanyl-Seryl-Tryptophan → phenylalanine + serine + tryptophan  (cytosol) Closed in the default model.

153. Metabolism (Formation/Degradation) of PheThrLys
   2 H2O + Phenylalanyl-Threonyl-Lysine → lysine + phenylalanine + threonine  (cytosol) Closed in the default model.

154. Metabolism (Formation/Degradation) of PheTrpLeu
   2 H2O + Phenylalanyl-Tryptophanyl-Leucine → leucine + phenylalanine + tryptophan  (cytosol) Closed in the default model.

155. Metabolism (Formation/Degradation) of Phetyr
   H2O + Phenylalanyl-Tyrosine → phenylalanine + tyrosine  (cytosol) Closed in the default model.

156. Metabolism (Formation/Degradation) of PhetyrGln
   2 H2O + Phenylalanyl-Tyrosinyl-Glutamine → glutamine + phenylalanine + tyrosine  (cytosol) Closed in the default model.

157. Metabolism (Formation/Degradation) of PhetyrLys
   2 H2O + Phenylalanyl-Tyrosinyl-Lysine → lysine + phenylalanine + tyrosine  (cytosol) Closed in the default model.

158. Metabolism (Formation/Degradation) of ProArgAsp
   2 H2O + Prolyl-Arginyl-Aspartate → arginine + aspartate + proline  (cytosol) Closed in the default model.

159. Metabolism (Formation/Degradation) of ProArgCys
   2 H2O + Prolyl-Arginyl-Cysteine → arginine + cysteine + proline  (cytosol) Closed in the default model.

160. Metabolism (Formation/Degradation) of ProAsnCys
   2 H2O + Prolyl-Asparaginyl-Cysteine → asparagine + cysteine + proline  (cytosol) Closed in the default model.

161. Metabolism (Formation/Degradation) of ProCys
   H2O + Prolyl-Cysteine → cysteine + proline  (cytosol) Closed in the default model.

162. Metabolism (Formation/Degradation) of ProGlnPro
   2 H2O + Prolyl-Glutaminyl-Proline → glutamine + 2 proline  (cytosol) Closed in the default model.

163. Metabolism (Formation/Degradation) of ProGluLys
   2 H2O + Prolyl-Glutamatsyl-Lysine → glutamate + lysine + proline  (cytosol) Closed in the default model.

164. Metabolism (Formation/Degradation) of ProHis
   H2O + Prolyl-Histidine → histidine + proline  (cytosol) Closed in the default model.

165. Metabolism (Formation/Degradation) of ProHistyr
   2 H2O + Prolyl-Histidyl-Tyrosine → H+ + histidine + proline + tyrosine  (cytosol) Closed in the default model.

166. Metabolism (Formation/Degradation) of ProLeuArg
   2 H2O + Prolyl-Leucyl-Arginine → arginine + leucine + proline  (cytosol) Closed in the default model.

167. Metabolism (Formation/Degradation) of ProLysPro
   2 H2O + Prolyl-Lysyl-Proline → lysine + 2 proline  (cytosol) Closed in the default model.

168. Metabolism (Formation/Degradation) of ProPhe
   H2O + Prolyl-Phenylalanine → phenylalanine + proline  (cytosol) Closed in the default model.

169. Metabolism (Formation/Degradation) of ProProArg
   2 H2O + Prolyl-Prolyl-Arginine → arginine + 2 proline  (cytosol) Closed in the default model.

170. Metabolism (Formation/Degradation) of ProProPro
   2 H2O + Prolyl-Prolyl-Proline → 3 proline  (cytosol) Closed in the default model.

171. Metabolism (Formation/Degradation) of ProTrpLys
   2 H2O + Prolyl-Tryptophanyl-Lysine → lysine + proline + tryptophan  (cytosol) Closed in the default model.

172. Metabolism (Formation/Degradation) of ProTrpThr
   2 H2O + Prolyl-Tryptophanyl-Threonine → proline + threonine + tryptophan  (cytosol) Closed in the default model.

173. Metabolism (Formation/Degradation) of ProValGln
   2 H2O + Prolyl-Valyl-Glutamine → glutamine + proline + valine  (cytosol) Closed in the default model.

174. Metabolism (Formation/Degradation) of SerArgAla
   2 H2O + Seryl-Arginyl-Alanine → alanine + arginine + serine  (cytosol) Closed in the default model.

175. Metabolism (Formation/Degradation) of SerArgTrp
   2 H2O + Seryl-Arginyl-Tryptophan → arginine + serine + tryptophan  (cytosol) Closed in the default model.

176. Metabolism (Formation/Degradation) of SerCysArg
   2 H2O + Seryl-Cysteinyl-Arginine → arginine + cysteine + serine  (cytosol) Closed in the default model.

177. Metabolism (Formation/Degradation) of SerGlyGlu
   2 H2O + Seryl-Glycyl-Glutamate → glutamate + glycine + serine  (cytosol) Closed in the default model.

178. Metabolism (Formation/Degradation) of SerLysHis
   2 H2O + Seryl-Lysyl-Histidine → histidine + lysine + serine  (cytosol) Closed in the default model.

179. Metabolism (Formation/Degradation) of SerPheLys
   2 H2O + Seryl-Phenylalanyl-Lysine → lysine + phenylalanine + serine  (cytosol) Closed in the default model.

180. Metabolism (Formation/Degradation) of SerTrpHis
   2 H2O + Seryl-Tryptophanyl-Histidine → histidine + serine + tryptophan  (cytosol) Closed in the default model.

181. Metabolism (Formation/Degradation) of ThrArgtyr
   2 H2O + Threonyl-Arginyl-Tyrosine → arginine + threonine + tyrosine  (cytosol) Closed in the default model.

182. Metabolism (Formation/Degradation) of ThrAsntyr
   2 H2O + Threonyl-Asparaginyl-Tyrosine → asparagine + threonine + tyrosine  (cytosol) Closed in the default model.

183. Metabolism (Formation/Degradation) of ThrGlnGlu
   2 H2O + Threonyl-Glutaminyl-Glutamate → glutamate + glutamine + threonine  (cytosol) Closed in the default model.

184. Metabolism (Formation/Degradation) of ThrGlntyr
   2 H2O + Threonyl-Glutaminyl-Tyrosine → glutamine + threonine + tyrosine  (cytosol) Closed in the default model.

185. Metabolism (Formation/Degradation) of ThrHisHis
   2 H2O + Threonyl-Histidinyl-Histidine → 2 histidine + threonine  (cytosol) Closed in the default model.

186. Metabolism (Formation/Degradation) of ThrIleArg
   2 H2O + Threonyl-Isoleucyl-Arginine → arginine + isoleucine + threonine  (cytosol) Closed in the default model.

187. Metabolism (Formation/Degradation) of ThrMetArg
   2 H2O + Threonyl-Methionyl-Arginine → arginine + methionine + threonine  (cytosol) Closed in the default model.

188. Metabolism (Formation/Degradation) of ThrPheArg
   2 H2O + Threonyl-Phenylalanyl-Arginine → arginine + phenylalanine + threonine  (cytosol) Closed in the default model.

189. Metabolism (Formation/Degradation) of ThrSerArg
   2 H2O + Threonyl-Seryl-Arginine → arginine + serine + threonine  (cytosol) Closed in the default model.

190. Metabolism (Formation/Degradation) of ThrThrArg
   2 H2O + Threonyl-Threonyl-Arginine → arginine + 2 threonine  (cytosol) Closed in the default model.

191. Metabolism (Formation/Degradation) of ThrtyrMet
   2 H2O + Threonyl-Tyrosyl-Methionine → methionine + threonine + tyrosine  (cytosol) Closed in the default model.

192. Metabolism (Formation/Degradation) of TrpAlaPro
   2 H2O + Tryptophanyl-Alanyl-Proline → alanine + proline + tryptophan  (cytosol) Closed in the default model.

193. Metabolism (Formation/Degradation) of TrpArgAla
   2 H2O + Tryptophanyl-Arginyl-Alanine → alanine + arginine + tryptophan  (cytosol) Closed in the default model.

194. Metabolism (Formation/Degradation) of TrpAspAsp
   2 H2O + Tryptophanyl-Aspartyl-Aspartate → 2 aspartate + tryptophan  (cytosol) Closed in the default model.

195. Metabolism (Formation/Degradation) of TrpGlnGln
   2 H2O + Tryptophanyl-Glutaminyl-Glutamine → 2 glutamine + tryptophan  (cytosol) Closed in the default model.

196. Metabolism (Formation/Degradation) of TrpGluGly
   2 H2O + Tryptophanyl-Glutamyl-Glycine → glutamate + glycine + tryptophan  (cytosol) Closed in the default model.

197. Metabolism (Formation/Degradation) of TrpGluLeu
   2 H2O + Tryptophanyl-Glutamyl-Leucine → glutamate + leucine + tryptophan  (cytosol) Closed in the default model.

198. Metabolism (Formation/Degradation) of TrpGluPro
   2 H2O + Tryptophanyl-Glutamyl-Proline → glutamate + proline + tryptophan  (cytosol) Closed in the default model.

199. Metabolism (Formation/Degradation) of TrpGlutyr
   2 H2O + Tryptophanyl-Glutamyl-Tyrosine → glutamate + tryptophan + tyrosine  (cytosol) Closed in the default model.

200. Metabolism (Formation/Degradation) of TrpGlyVal
   2 H2O + Tryptophanyl-Glycyl-Valine → glycine + tryptophan + valine  (cytosol) Closed in the default model.

201. Metabolism (Formation/Degradation) of TrpHisMet
   2 H2O + Tryptophanyl-Histidyl-Methionine → histidine + methionine + tryptophan  (cytosol) Closed in the default model.

202. Metabolism (Formation/Degradation) of TrpIleLys
   2 H2O + Tryptophanyl-Isoleucyl-Lysine → isoleucine + lysine + tryptophan  (cytosol) Closed in the default model.

203. Metabolism (Formation/Degradation) of TrpIleTrp
   2 H2O + Tryptophanyl-Isoleucyl-Tryptophan → isoleucine + 2 tryptophan  (cytosol) Closed in the default model.

204. Metabolism (Formation/Degradation) of TrpLeuVal
   2 H2O + Tryptophanyl-Leucyl-Valine → leucine + tryptophan + valine  (cytosol) Closed in the default model.

205. Metabolism (Formation/Degradation) of TrpLys
   H2O + Tryptophanyl-Lysine → lysine + tryptophan  (cytosol) Closed in the default model.

206. Metabolism (Formation/Degradation) of TrpMetArg
   2 H2O + Tryptophanyl-Methionyl-Arginine → arginine + methionine + tryptophan  (cytosol) Closed in the default model.

207. Metabolism (Formation/Degradation) of TrpMetVal
   2 H2O + Tryptophanyl-Methionyl-Valine → methionine + tryptophan + valine  (cytosol) Closed in the default model.

208. Metabolism (Formation/Degradation) of TrpPhe
   H2O + Tryptophanyl-Phenylalanine → phenylalanine + tryptophan  (cytosol) Closed in the default model.

209. Metabolism (Formation/Degradation) of TrpProLeu
   2 H2O + Tryptophanyl-Prolyl-Leucine → leucine + proline + tryptophan  (cytosol) Closed in the default model.

210. Metabolism (Formation/Degradation) of TrpProVal
   2 H2O + Tryptophanyl-Prolyl-Valine → proline + tryptophan + valine  (cytosol) Closed in the default model.

211. Metabolism (Formation/Degradation) of TrpSertyr
   2 H2O + Tryptophanyl-Seryl-Tyrosine → serine + tryptophan + tyrosine  (cytosol) Closed in the default model.

212. Metabolism (Formation/Degradation) of TrpThrGlu
   2 H2O + Tryptophanyl-Threonyl-Glutamate → glutamate + threonine + tryptophan  (cytosol) Closed in the default model.

213. Metabolism (Formation/Degradation) of TrpThrIle
   2 H2O + Tryptophanyl-Threonyl-Isoleucine → isoleucine + threonine + tryptophan  (cytosol) Closed in the default model.

214. Metabolism (Formation/Degradation) of TrpThrtyr
   2 H2O + Tryptophanyl-Threonyl-Tyrosine → threonine + tryptophan + tyrosine  (cytosol) Closed in the default model.

215. Metabolism (Formation/Degradation) of TrptyrGln
   2 H2O + Tryptophanyl-Tyrosyl-Glutamine → glutamine + tryptophan + tyrosine  (cytosol) Closed in the default model.

216. Metabolism (Formation/Degradation) of Trptyrtyr
   2 H2O + Tryptophanyl-Tyrosyl-Tyrosine → tryptophan + 2 tyrosine  (cytosol) Closed in the default model.

217. Metabolism (Formation/Degradation) of TrpValAsp
   2 H2O + Tryptophanyl-Valyl-Aspartate → aspartate + tryptophan + valine  (cytosol) Closed in the default model.

218. Metabolism (Formation/Degradation) of TyrAla
   H2O + Tyrosyl-Alanine → alanine + tyrosine  (cytosol) Closed in the default model.

219. Metabolism (Formation/Degradation) of TyrAlaPhe
   2 H2O + Tyrosyl-Alaninyl-Phenylalanine → alanine + phenylalanine + tyrosine  (cytosol) Closed in the default model.

220. Metabolism (Formation/Degradation) of TyrArgGlu
   2 H2O + Tyrosyl-Arginyl-Glutamate → arginine + glutamate + tyrosine  (cytosol) Closed in the default model.

221. Metabolism (Formation/Degradation) of TyrArgSer
   2 H2O + Tyrosyl-Arginyl-Serine → arginine + serine + tyrosine  (cytosol) Closed in the default model.

222. Metabolism (Formation/Degradation) of TyrAspArg
   2 H2O + Tyrosyl-Aspartyl-Arginine → arginine + aspartate + tyrosine  (cytosol) Closed in the default model.

223. Metabolism (Formation/Degradation) of TyrCysGly
   2 H2O + Tyrosyl-Cysteinyl-Glycine → cysteine + glycine + tyrosine  (cytosol) Closed in the default model.

224. Metabolism (Formation/Degradation) of TyrCysThr
   2 H2O + Tyrosyl-Cysteinyl-Threonine → cysteine + threonine + tyrosine  (cytosol) Closed in the default model.

225. Metabolism (Formation/Degradation) of TyrGlu
   H2O + Tyrosyl-Glutamate → glutamate + tyrosine  (cytosol) Closed in the default model.

226. Metabolism (Formation/Degradation) of TyrLeuArg
   2 H2O + Tyrosyl-Leucyl-Arginine → arginine + leucine + tyrosine  (cytosol) Closed in the default model.

227. Metabolism (Formation/Degradation) of TyrPhetyr
   2 H2O + Tyrosyl-Phenylalanyl-Tyrosine → phenylalanine + 2 tyrosine  (cytosol) Closed in the default model.

228. Metabolism (Formation/Degradation) of TyrThr
   H2O + Tyrosyl-Threonine → threonine + tyrosine  (cytosol) Closed in the default model.

229. Metabolism (Formation/Degradation) of TyrTrpPhe
   2 H2O + Tyrosyl-Tryptophanyl-Phenylalanine → phenylalanine + tryptophan + tyrosine  (cytosol) Closed in the default model.

230. Metabolism (Formation/Degradation) of Tyrtyr
   H2O + Tyrosyl-Tyrosine → 2 tyrosine  (cytosol) Closed in the default model.

231. Metabolism (Formation/Degradation) of TyrValMet
   2 H2O + Tyrosyl-Valyl-Methionine → methionine + tyrosine + valine  (cytosol) Closed in the default model.

232. Metabolism (Formation/Degradation) of ValArgGly
   2 H2O + Valyl-Arginyl-Glycine → arginine + glycine + valine  (cytosol) Closed in the default model.

233. Metabolism (Formation/Degradation) of ValHisAsn
   2 H2O + Valyl-Histidyl-Asparagine → asparagine + histidine + valine  (cytosol) Closed in the default model.

234. Metabolism (Formation/Degradation) of ValLeuPhe
   2 H2O + Valyl-Leucyl-Phenylalanine → leucine + phenylalanine + valine  (cytosol) Closed in the default model.

235. Metabolism (Formation/Degradation) of ValLystyr
   2 H2O + Valyl-Lysyl-Tyrosine → lysine + tyrosine + valine  (cytosol) Closed in the default model.

236. Metabolism (Formation/Degradation) of ValPheArg
   2 H2O + Valyl-Phenylalanyl-Arginine → arginine + phenylalanine + valine  (cytosol) Closed in the default model.

237. Metabolism (Formation/Degradation) of ValProTrp
   2 H2O + Valyl-Prolyl-Tryptophan → proline + tryptophan + valine  (cytosol) Closed in the default model.

238. Metabolism (Formation/Degradation) of ValSerArg
   2 H2O + Valyl-Seryl-Arginine → arginine + serine + valine  (cytosol) Closed in the default model.

239. Metabolism (Formation/Degradation) of ValTrpPhe
   2 H2O + Valyl-Tryptophanyl-Phenylalanine → phenylalanine + tryptophan + valine  (cytosol) Closed in the default model.

240. Metabolism (Formation/Degradation) of ValTrpVal
   2 H2O + Valyl-Tryptophanyl-Valine → tryptophan + 2 valine  (cytosol) Closed in the default model.

241. Metabolism (Formation/Degradation) of ValVal
   H2O + Valyl-Valine → 2 valine  (cytosol) Closed in the default model.

242. Metabolism (Formation/Degradation) of TrpGlyAsp
   2 H2O + Tryptophanyl-Glycyl-Aspartate → aspartate + glycine + tryptophan  (cytosol) Closed in the default model.

Subsystem: Peptide metabolism